One subsystem of AGORA2 Staphylococcus aureus M0340, a genome-scale metabolic model of Staphylococcus aureus M0340, version 2.01: 3 reactions and 3 genes.

1. L-arabinitol:NADP oxidoreductase, EC 1.1.1.21
   L-arabinitol + Nicotinamide adenine dinucleotide phosphate ⇌ L-arabinose + proton + Nicotinamide adenine dinucleotide phosphate - reduced  (cytosol)
   Genes: SYQ_RS10595 or SYQ_RS16600

2. L-ribulose-5-phosphate 3-epimerase, EC 5.1.3.22, 5.-.-.-
   L-Ribulose 5-phosphate ⇌ L-Xylulose 5-phosphate  (cytosol)
   Genes: 1157024.3.1885_38.peg

3. UDPglucoseNAD+ oxidoreductase, EC 1.1.1.22
   Water + 2 Nicotinamide adenine dinucleotide + UDPglucose ⇌ 3 proton + 2 Nicotinamide adenine dinucleotide - reduced + UDP-D-glucuronate  (cytosol)

Subsystem: Pentose and glucuronate interconversions